bin44.fa_assembly.RAST.mdl (vicru93/Community-scale-metabolic-modelling-in-AD): Starch and sucrose metabolism
Organism: an organism or community that the file does not name
7 reactions and 14 genes.
The model file names no subsystems; reactions are grouped by the subsystem or pathway that their identifiers have in BiGG, VMH, KEGG or MetaCyc, so a group may be only a fragment of its pathway.

1. Amylomaltase (maltotriose) (rxn08126_c0), EC 2.4.1.25, 3.2.1.20, 4.2.1.131, 2.4.1.8
   Maltose + Amylotriose <=> D-Glucose + Maltotetraose  (cytosol)
   Genes: bin44.fa_assembly.RAST.CDS.2082_mRNA and bin44.fa_assembly.RAST.CDS.2082

2. Amylomaltase (maltotetraose) (rxn08127_c0), EC 2.4.1.25, 3.2.1.20, 4.2.1.131, 2.4.1.8
   Maltose + Maltotetraose <=> D-Glucose + Maltopentaose  (cytosol)
   Genes: bin44.fa_assembly.RAST.CDS.2082_mRNA and bin44.fa_assembly.RAST.CDS.2082

3. Amylomaltase (maltopentaose) (rxn08128_c0), EC 2.4.1.25, 3.2.1.20, 4.2.1.131, 2.4.1.8
   Maltose + Maltopentaose <=> D-Glucose + Maltohexaose  (cytosol)
   Genes: bin44.fa_assembly.RAST.CDS.2082_mRNA and bin44.fa_assembly.RAST.CDS.2082

4. cellobiose:phosphate alpha-D-glucosyltransferase (rxn00698_c0), EC 2.4.1.20
   Phosphate + CELB <=> D-Glucose + Glucose-1-phosphate  (cytosol)
   Genes: bin44.fa_assembly.RAST.CDS.440_mRNA and bin44.fa_assembly.RAST.CDS.440

5. ATP:alpha-D-glucose-1-phosphate adenylyltransferase (rxn00695_c0), EC 2.7.7.27
   ATP + Glucose-1-phosphate => PPi + ADPglucose  (cytosol)
   Genes: bin44.fa_assembly.RAST.CDS.1906_mRNA and bin44.fa_assembly.RAST.CDS.1906 and bin44.fa_assembly.RAST.CDS.1905 and bin44.fa_assembly.RAST.CDS.1905_mRNA

6. UDP-D-glucuronate carboxy-lyase (UDP-D-xylose-forming) (rxn01007_c0), EC 4.1.1.35
   H+ + UDPglucuronate => CO2 + UDP-xylose  (cytosol)
   Genes: bin44.fa_assembly.RAST.CDS.40 and bin44.fa_assembly.RAST.CDS.40_mRNA

7. cellobiose glucohydrolase (rxn00222_c0), EC 3.2.1.21, 3.2.1.74
   H2O + CELB => 2 D-Glucose  (cytosol)
   Genes: bin44.fa_assembly.RAST.CDS.1429 and bin44.fa_assembly.RAST.CDS.1748_mRNA and bin44.fa_assembly.RAST.CDS.1748 and bin44.fa_assembly.RAST.CDS.1429_mRNA

Genes: bin44.fa_assembly.RAST.CDS.2082_mRNA, bin44.fa_assembly.RAST.CDS.2082, bin44.fa_assembly.RAST.CDS.1906_mRNA, bin44.fa_assembly.RAST.CDS.1906, bin44.fa_assembly.RAST.CDS.1905, bin44.fa_assembly.RAST.CDS.1905_mRNA, bin44.fa_assembly.RAST.CDS.40, bin44.fa_assembly.RAST.CDS.40_mRNA, bin44.fa_assembly.RAST.CDS.1429, bin44.fa_assembly.RAST.CDS.1748_mRNA, bin44.fa_assembly.RAST.CDS.1748, bin44.fa_assembly.RAST.CDS.1429_mRNA, bin44.fa_assembly.RAST.CDS.440_mRNA, bin44.fa_assembly.RAST.CDS.440